One subsystem of Aliivibrio_salmonicida_A_A25_bc69_testmultiplegenomes (TheMEMOLab/SalmonMicrobialGenomeAtlas_SMGA), a genome-scale metabolic model of Aliivibrio salmonicida: 4 reactions and 4 genes.
The model file names no subsystems; reactions are grouped by the subsystem or pathway that their identifiers have in BiGG, VMH, KEGG or MetaCyc, so a group may be only a fragment of its pathway.

- D-Mannose 6-phosphate ⇌ D-Mannose 1-phosphate in the cytosol. D mannose 6 phosphate 1 6 phosphomutase (EC 5.4.2.8), encoded by Aliivibrio_salmonicida_A_A25_bc69__testmultiplegenomes.RAST.CDS.1762.
- ATP + D-Fructose 1-phosphate → H+ + ADP + D-Fructose 1,6-bisphosphate in the cytosol. ATP D fructose 1 phosphate 6 phosphotransferase (EC 2.7.1.56), encoded by Aliivibrio_salmonicida_A_A25_bc69__testmultiplegenomes.RAST.CDS.3969.
- D-Fructose 1-phosphate ⇌ Dihydroxyacetone phosphate + D-Glyceraldehyde in the cytosol. D Fructose 1 phosphate D glyceraldehyde 3 phosphate lyase (EC 4.1.2.13), encoded by Aliivibrio_salmonicida_A_A25_bc69__testmultiplegenomes.RAST.CDS.439.
- L Sorbose + nprsphis ⇌ srbL1p + phis in the cytosol. Protein Npai phosphohistidine sugar Npai phosphotransferase (EC 2.7.1.69), encoded by Aliivibrio_salmonicida_A_A25_bc69__testmultiplegenomes.RAST.CDS.2868.

Subsystem: Fructose and mannose metabolism